One subsystem of Lactobacillus sharpeae JCM 1186 = DSM 20505 (Tjmoutinho/Lactobacillus), a genome-scale metabolic model of Lacticaseibacillus sharpeae JCM 1186 = DSM 20505: 6 reactions and 1 gene.
The model file names no subsystems; reactions are grouped by the subsystem or pathway that their identifiers have in BiGG, VMH, KEGG or MetaCyc, so a group may be only a fragment of its pathway.

1. Hexanoyl-CoA:acetyl-CoA C-acyltransferase, EC 2.3.1.16
   Acetyl-CoA + Hexanoyl-CoA <=> CoA + 3-Oxooctanoyl-CoA  (cytosol)
   Genes: 1291052_._4_._peg_._1141

2. Octanoyl-CoA:acetyl-CoA C-acyltransferase, EC 2.3.1.16
   Acetyl-CoA + Octanoyl-CoA <=> CoA + 3-Oxodecanoyl-CoA  (cytosol)
   Genes: 1291052_._4_._peg_._1141

3. myristoyl-CoA:acetylCoA C-myristoyltransferase, EC 2.3.1.155, 2.3.1.16
   Acetyl-CoA + Myristoyl-CoA <=> CoA + 3-Oxopalmitoyl-CoA  (cytosol)
   Genes: 1291052_._4_._peg_._1141

4. Decanoyl-CoA:acetyl-CoA C-acyltransferase, EC 2.3.1.16
   Acetyl-CoA + Decanoyl-CoA <=> CoA + 3-Oxododecanoyl-CoA  (cytosol)
   Genes: 1291052_._4_._peg_._1141

5. butanoyl-CoA:acetyl-CoA C-butanoyltransferase, EC 2.3.1.16, 2.3.1.9
   Acetyl-CoA + Butyryl-CoA <=> CoA + 3-Oxohexanoyl-CoA  (cytosol)
   Genes: 1291052_._4_._peg_._1141 or 1291052_._4_._peg_._1141

6. Lauroyl-CoA:acetyl-CoA C-acyltransferase, EC 2.3.1.16
   Acetyl-CoA + Lauroyl-CoA <=> CoA + 3-Oxotetradecanoyl-CoA  (cytosol)
   Genes: 1291052_._4_._peg_._1141

Subsystem: Fatty acid elongation